A KEGG organism pathway
Organism: Helicobacter pylori Gambia94/24 (Prokaryotes > Bacteria > Campylobacterota > Helicobacter)
Derived from the reference map by orthology, which does not show that the pathway is active here.

[Reaction sequence 1]
Step 1: Acetyl-[acyl-carrier protein] + Malonyl-[acyl-carrier protein] => Acetoacetyl-[acp]. Acetyl-[acyl-carrier protein] + Malonyl-[acyl-carrier protein] <=> Acetoacetyl-[acp] + CO2 + Acyl-carrier protein (R04355, EC 2.3.1.179). Catalysed by 3-oxoacyl-[acyl-carrier-protein] synthase II: HPGAM_02865.
Step 2: Acetoacetyl-[acp] => (3R)-3-Hydroxybutanoyl-[acyl-carrier protein]. (3R)-3-Hydroxybutanoyl-[acyl-carrier protein] + NADP+ <=> Acetoacetyl-[acp] + NADPH + H+ (R04533, EC 1.1.1.100). Catalysed by 3-oxoacyl-[acyl-carrier protein] reductase: fabG (HPGAM_02875).
Step 3: (3R)-3-Hydroxybutanoyl-[acyl-carrier protein] => But-2-enoyl-[acyl-carrier protein]. (3R)-3-Hydroxybutanoyl-[acyl-carrier protein] <=> But-2-enoyl-[acyl-carrier protein] + H2O (R04428, EC 4.2.1.59). Catalysed by 3-hydroxyacyl-[acyl-carrier-protein] dehydratase: fabZ (HPGAM_07120).
Step 4: But-2-enoyl-[acyl-carrier protein] => Butyryl-[acp]. Butyryl-[acp] + NAD+ <=> But-2-enoyl-[acyl-carrier protein] + NADH + H+ (R04429, EC 1.3.1.9). Catalysed by enoyl-[acyl-carrier protein] reductase I: HPGAM_00995. Alternatively: Butyryl-[acp] + NADP+ <=> But-2-enoyl-[acyl-carrier protein] + NADPH + H+ (R04430, EC 1.3.1.10). Catalysed by enoyl-[acyl-carrier protein] reductase I: HPGAM_00995.
Step 5: Butyryl-[acp] + Malonyl-[acyl-carrier protein] => 3-Oxohexanoyl-[acp]. Butyryl-[acp] + Malonyl-[acyl-carrier protein] <=> 3-Oxohexanoyl-[acp] + CO2 + Acyl-carrier protein (R04952, EC 2.3.1.179). Catalysed by 3-oxoacyl-[acyl-carrier-protein] synthase II: HPGAM_02865.
Step 6: 3-Oxohexanoyl-[acp] => (3R)-3-Hydroxyhexanoyl-[acyl-carrier protein]. (3R)-3-Hydroxyhexanoyl-[acyl-carrier protein] + NADP+ <=> 3-Oxohexanoyl-[acp] + NADPH + H+ (R04953, EC 1.1.1.100). Catalysed by 3-oxoacyl-[acyl-carrier protein] reductase: fabG.
Step 7: (3R)-3-Hydroxyhexanoyl-[acyl-carrier protein] => trans-Hex-2-enoyl-[acp]. (3R)-3-Hydroxyhexanoyl-[acyl-carrier protein] <=> trans-Hex-2-enoyl-[acp] + H2O (R04954, EC 4.2.1.59). Catalysed by 3-hydroxyacyl-[acyl-carrier-protein] dehydratase: fabZ.
Step 8: trans-Hex-2-enoyl-[acp] => Hexanoyl-[acp]. Hexanoyl-[acp] + NAD+ <=> trans-Hex-2-enoyl-[acp] + NADH + H+ (R04955, EC 1.3.1.9). Catalysed by enoyl-[acyl-carrier protein] reductase I: HPGAM_00995. Alternatively: Hexanoyl-[acp] + NADP+ <=> trans-Hex-2-enoyl-[acp] + NADPH + H+ (R04956, EC 1.3.1.10). Catalysed by enoyl-[acyl-carrier protein] reductase I: HPGAM_00995.
Step 9: Hexanoyl-[acp] + Malonyl-[acyl-carrier protein] => 3-Oxooctanoyl-[acp]. Hexanoyl-[acp] + Malonyl-[acyl-carrier protein] <=> 3-Oxooctanoyl-[acp] + CO2 + Acyl-carrier protein (R04957, EC 2.3.1.179). Catalysed by 3-oxoacyl-[acyl-carrier-protein] synthase II: HPGAM_02865.
Step 10: 3-Oxooctanoyl-[acp] => (3R)-3-Hydroxyoctanoyl-[acyl-carrier protein]. (3R)-3-Hydroxyoctanoyl-[acyl-carrier protein] + NADP+ <=> 3-Oxooctanoyl-[acp] + NADPH + H+ (R04536, EC 1.1.1.100). Catalysed by 3-oxoacyl-[acyl-carrier protein] reductase: fabG.
Step 11: (3R)-3-Hydroxyoctanoyl-[acyl-carrier protein] => trans-Oct-2-enoyl-[acp]. (3R)-3-Hydroxyoctanoyl-[acyl-carrier protein] <=> trans-Oct-2-enoyl-[acp] + H2O (R04537, EC 4.2.1.59). Catalysed by 3-hydroxyacyl-[acyl-carrier-protein] dehydratase: fabZ.
Step 12: trans-Oct-2-enoyl-[acp] => Octanoyl-[acp]. Octanoyl-[acp] + NAD+ <=> trans-Oct-2-enoyl-[acp] + NADH + H+ (R04958, EC 1.3.1.9). Catalysed by enoyl-[acyl-carrier protein] reductase I: HPGAM_00995. Alternatively: Octanoyl-[acp] + NADP+ <=> trans-Oct-2-enoyl-[acp] + NADPH + H+ (R04959, EC 1.3.1.10). Catalysed by enoyl-[acyl-carrier protein] reductase I: HPGAM_00995.
Step 13: Octanoyl-[acp] + Malonyl-[acyl-carrier protein] => 3-Oxodecanoyl-[acp]. Octanoyl-[acp] + Malonyl-[acyl-carrier protein] <=> 3-Oxodecanoyl-[acp] + CO2 + Acyl-carrier protein (R04960, EC 2.3.1.179). Catalysed by 3-oxoacyl-[acyl-carrier-protein] synthase II: HPGAM_02865.
Step 14: 3-Oxodecanoyl-[acp] => (3R)-3-Hydroxydecanoyl-[acyl-carrier protein]. (3R)-3-Hydroxydecanoyl-[acyl-carrier protein] + NADP+ <=> 3-Oxodecanoyl-[acp] + NADPH (R04534, EC 1.1.1.100). Catalysed by 3-oxoacyl-[acyl-carrier protein] reductase: fabG.
Step 15: (3R)-3-Hydroxydecanoyl-[acyl-carrier protein] => trans-Dec-2-enoyl-[acp]. (3R)-3-Hydroxydecanoyl-[acyl-carrier protein] <=> trans-Dec-2-enoyl-[acp] + H2O (R04535, EC 4.2.1.59). Catalysed by 3-hydroxyacyl-[acyl-carrier-protein] dehydratase: fabZ.
Step 16: trans-Dec-2-enoyl-[acp] => Decanoyl-[acp]. Decanoyl-[acp] + NAD+ <=> trans-Dec-2-enoyl-[acp] + NADH + H+ (R04961, EC 1.3.1.9). Catalysed by enoyl-[acyl-carrier protein] reductase I: HPGAM_00995. Alternatively: Decanoyl-[acp] + NADP+ <=> trans-Dec-2-enoyl-[acp] + NADPH + H+ (R04962, EC 1.3.1.10). Catalysed by enoyl-[acyl-carrier protein] reductase I: HPGAM_00995.
Step 17: Decanoyl-[acp] + Malonyl-[acyl-carrier protein] => 3-Oxododecanoyl-[acp]. Decanoyl-[acp] + Malonyl-[acyl-carrier protein] <=> 3-Oxododecanoyl-[acp] + CO2 + Acyl-carrier protein (R04963, EC 2.3.1.179). Catalysed by 3-oxoacyl-[acyl-carrier-protein] synthase II: HPGAM_02865.
Step 18: 3-Oxododecanoyl-[acp] => (3R)-3-Hydroxydodecanoyl-[acyl-carrier protein]. (3R)-3-Hydroxydodecanoyl-[acyl-carrier protein] + NADP+ <=> 3-Oxododecanoyl-[acp] + NADPH + H+ (R04964, EC 1.1.1.100). Catalysed by 3-oxoacyl-[acyl-carrier protein] reductase: fabG.
Step 19: (3R)-3-Hydroxydodecanoyl-[acyl-carrier protein] => trans-Dodec-2-enoyl-[acp]. (3R)-3-Hydroxydodecanoyl-[acyl-carrier protein] <=> trans-Dodec-2-enoyl-[acp] + H2O (R04965, EC 4.2.1.59). Catalysed by 3-hydroxyacyl-[acyl-carrier-protein] dehydratase: fabZ.
Step 20: trans-Dodec-2-enoyl-[acp] => Dodecanoyl-[acyl-carrier protein]. Dodecanoyl-[acyl-carrier protein] + NAD+ <=> trans-Dodec-2-enoyl-[acp] + NADH + H+ (R04724, EC 1.3.1.9). Catalysed by enoyl-[acyl-carrier protein] reductase I: HPGAM_00995. Alternatively: Dodecanoyl-[acyl-carrier protein] + NADP+ <=> trans-Dodec-2-enoyl-[acp] + NADPH + H+ (R04725, EC 1.3.1.10). Catalysed by enoyl-[acyl-carrier protein] reductase I: HPGAM_00995.
Step 21: Dodecanoyl-[acyl-carrier protein] + Malonyl-[acyl-carrier protein] => 3-Oxotetradecanoyl-[acp]. Dodecanoyl-[acyl-carrier protein] + Malonyl-[acyl-carrier protein] <=> 3-Oxotetradecanoyl-[acp] + CO2 + Acyl-carrier protein (R04726, EC 2.3.1.179). Catalysed by 3-oxoacyl-[acyl-carrier-protein] synthase II: HPGAM_02865.
Step 22: 3-Oxotetradecanoyl-[acp] => (3R)-3-Hydroxytetradecanoyl-[acyl-carrier protein]. (3R)-3-Hydroxytetradecanoyl-[acyl-carrier protein] + NADP+ <=> 3-Oxotetradecanoyl-[acp] + NADPH + H+ (R04566, EC 1.1.1.100). Catalysed by 3-oxoacyl-[acyl-carrier protein] reductase: fabG.
Step 23: (3R)-3-Hydroxytetradecanoyl-[acyl-carrier protein] => trans-Tetradec-2-enoyl-[acp]. (3R)-3-Hydroxytetradecanoyl-[acyl-carrier protein] <=> trans-Tetradec-2-enoyl-[acp] + H2O (R04568, EC 4.2.1.59). Catalysed by 3-hydroxyacyl-[acyl-carrier-protein] dehydratase: fabZ.
Step 24: trans-Tetradec-2-enoyl-[acp] => Tetradecanoyl-[acp]. Tetradecanoyl-[acp] + NAD+ <=> trans-Tetradec-2-enoyl-[acp] + NADH + H+ (R04966, EC 1.3.1.9). Catalysed by enoyl-[acyl-carrier protein] reductase I: HPGAM_00995. Alternatively: Tetradecanoyl-[acp] + NADP+ <=> trans-Tetradec-2-enoyl-[acp] + NADPH + H+ (R04967, EC 1.3.1.10). Catalysed by enoyl-[acyl-carrier protein] reductase I: HPGAM_00995.
Step 25: Tetradecanoyl-[acp] + Malonyl-[acyl-carrier protein] => 3-Oxohexadecanoyl-[acp]. Tetradecanoyl-[acp] + Malonyl-[acyl-carrier protein] <=> 3-Oxohexadecanoyl-[acp] + CO2 + Acyl-carrier protein (R04968, EC 2.3.1.179). Catalysed by 3-oxoacyl-[acyl-carrier-protein] synthase II: HPGAM_02865.
Step 26: 3-Oxohexadecanoyl-[acp] => (3R)-3-Hydroxypalmitoyl-[acyl-carrier protein]. (3R)-3-Hydroxypalmitoyl-[acyl-carrier protein] + NADP+ <=> 3-Oxohexadecanoyl-[acp] + NADPH + H+ (R04543, EC 1.1.1.100). Catalysed by 3-oxoacyl-[acyl-carrier protein] reductase: fabG.
Step 27: (3R)-3-Hydroxypalmitoyl-[acyl-carrier protein] => trans-Hexadec-2-enoyl-[acp]. (3R)-3-Hydroxypalmitoyl-[acyl-carrier protein] <=> trans-Hexadec-2-enoyl-[acp] + H2O (R04544, EC 4.2.1.59). Catalysed by 3-hydroxyacyl-[acyl-carrier-protein] dehydratase: fabZ.
Step 28: trans-Hexadec-2-enoyl-[acp] => Hexadecanoyl-[acp]. Hexadecanoyl-[acp] + NAD+ <=> trans-Hexadec-2-enoyl-[acp] + NADH + H+ (R04969, EC 1.3.1.9). Catalysed by enoyl-[acyl-carrier protein] reductase I: HPGAM_00995. Alternatively: Hexadecanoyl-[acp] + NADP+ <=> trans-Hexadec-2-enoyl-[acp] + NADPH + H+ (R04970, EC 1.3.1.10). Catalysed by enoyl-[acyl-carrier protein] reductase I: HPGAM_00995.

[Reaction sequence 2 (genes listed for only part of it)]
Step 1: Acetyl-CoA => Malonyl-CoA. ATP + Acetyl-CoA + HCO3- <=> ADP + Orthophosphate + Malonyl-CoA (R00742, EC 6.4.1.2). Catalysed by acetyl-CoA carboxylase, biotin carboxylase subunit: HPGAM_05565; acetyl-CoA carboxylase carboxyl transferase subunit alpha: HPGAM_02860; acetyl-CoA carboxylase carboxyl transferase subunit beta: HPGAM_04915; acetyl-CoA carboxylase biotin carboxyl carrier protein: HPGAM_05560.
Step 2: Malonyl-CoA => Malonyl-[acyl-carrier protein]. Malonyl-CoA + Acyl-carrier protein <=> CoA + Malonyl-[acyl-carrier protein] (R01626, EC 2.3.1.39). Catalysed by [acyl-carrier-protein] S-malonyltransferase: HPGAM_00490.
Step 3: From the substrate of step 1: Acetyl-CoA => Acetyl-[acyl-carrier protein]. Reaction R01624. No gene is listed for this step.
Step 4: Acetyl-[acyl-carrier protein] + Malonyl-[acyl-carrier protein] => Acetoacetyl-[acp]. Reaction R04355 (HPGAM_02865), as in step 1 of reaction sequence 1.
  Alternative to steps 3-4: Acetyl-CoA + Malonyl-[acyl-carrier protein] => Acetoacetyl-[acp]. Acetyl-CoA + Malonyl-[acyl-carrier protein] <=> Acetoacetyl-[acp] + CoA + CO2 (R10707, EC 2.3.1.180). Catalysed by 3-oxoacyl-[acyl-carrier-protein] synthase III: HPGAM_01150.

[Further reactions]
  3-Oxohexanoyl-CoA <=> Butanoyl-CoA + Acetyl-CoA. Acetyl-CoA + Butanoyl-CoA <=> CoA + 3-Oxohexanoyl-CoA (R01177, EC 2.3.1.9). Catalysed by acetyl-CoA C-acetyltransferase: HPGAM_03600.
  Acetoacetyl-CoA <=> Acetyl-CoA. 2 Acetyl-CoA <=> CoA + Acetoacetyl-CoA (R00238, EC 2.3.1.9). Catalysed by acetyl-CoA C-acetyltransferase: HPGAM_03600.
  Hexadecanoyl-[acp] => 3-Oxostearoyl-[acp]. Hexadecanoyl-[acp] + Malonyl-[acyl-carrier protein] <=> 3-Oxostearoyl-[acp] + Acyl-carrier protein + CO2 (R07762, EC 2.3.1.179). Catalysed by 3-oxoacyl-[acyl-carrier-protein] synthase II: HPGAM_02865.
  3-Oxostearoyl-[acp] => (3R)-3-Hydroxyoctadecanoyl-[acyl-carrier protein]. 3-Oxostearoyl-[acp] + NADPH + H+ <=> (3R)-3-Hydroxyoctadecanoyl-[acyl-carrier protein] + NADP+ (R07763, EC 1.1.1.100). Catalysed by 3-oxoacyl-[acyl-carrier protein] reductase: fabG.
  (3R)-3-Hydroxyoctadecanoyl-[acyl-carrier protein] => (2E)-Octadecenoyl-[acp]. (3R)-3-Hydroxyoctadecanoyl-[acyl-carrier protein] <=> (2E)-Octadecenoyl-[acp] + H2O (R07764, EC 2.3.1.-, 4.2.1.-). Catalysed by 3-hydroxyacyl-[acyl-carrier-protein] dehydratase: fabZ.
  (2E)-Octadecenoyl-[acp] => Octadecanoyl-[acyl-carrier protein]. (2E)-Octadecenoyl-[acp] + NADH + H+ <=> Octadecanoyl-[acyl-carrier protein] + NAD+ (R07765, EC 1.3.1.9). Catalysed by enoyl-[acyl-carrier protein] reductase I: HPGAM_00995.

The pathway described above: Fatty acid metabolism - Helicobacter pylori Gambia94/24
KEGG pathway heg01212
Class: Pathway map

[Modules complete in this genome]
  Fatty acid biosynthesis, initiation (M00082)
  Fatty acid biosynthesis, elongation (M00083)

[Related pathways]
  Citrate cycle (TCA cycle)
